Reactions with no subsystem in Saccharomyces cerevisiae S288C (part 29 of 132)
Subsystem of modelSCE_HSA (edkerk/pcSecYeastSpecies), a genome-scale metabolic model of Saccharomyces cerevisiae S288C. It holds 21267 reactions and 874 genes.

5249. YLR038C_DSB_s_COPII_normal_ERGL1A_sec_Sec12p_Sar1p_Sec23p_Sec24p_Erv29p_Bet1p_Bos1p_complex Pre budding complex forming for soluble proteins (YLR038C_COPII_normal_ERGL1A_sec_Sec12p_Sar1p_Sec23p_Sec24p_Erv29p_Bet1p_Bos1p_complex)
   H2O + GTP + YLR038C_DSB → H+ + phosphate + GDP + YLR038C_DSB_COP_coated  (endoplasmic reticulum)

5250. YLR043C_DSB_PDI_II_PDI1_ERV2_Ero1p_complex Formation of folding complex with Kar2ATP and disulfide bond formation (YLR043C_DSB_PDI_II_sec_PDI1_ERV2_Ero1p_complex)
   PDI-ox + YLR043C_Kar2ATPcplx → PDI + YLR043C_DSB  (endoplasmic reticulum)

5251. YLR043C DSB ERAD misfold sec Kar2p complex (YLR043C_misfold_ERAD_sec_Kar2p_complex)
   3 H2O + 3 ATP + YLR043C_DSB → 3 H+ + 3 phosphate + 3 ADP + YLR043C_DSB_misf  (endoplasmic reticulum)

5252. YLR043C DSB ERAD2A sec Pdi1p complex (YLR043C_ERAD2A_sec_Pdi1p_complex)
   2 glutathione + YLR043C_DSB_misf → 2 H+ + glutathione disulfide + YLR043C_DSB_misf_G1  (endoplasmic reticulum)

5253. YLR043C_DSB_ER no real function3 (YLR043C_ERAD3B)
   YLR043C_DSB_misf_G1 → YLR043C_DSB_misf_G2  (endoplasmic reticulum)

5254. YLR043C_DSB_ER no real function4 (YLR043C_ERAD4B)
   YLR043C_DSB_misf_G2 → YLR043C_DSB_misf_G3  (endoplasmic reticulum)

5255. YLR043C DSB GPImisfoldII (YLR043C_ERAD5B)
   YLR043C_DSB_misf_G3 → YLR043C_DSB_misf_G4  (endoplasmic reticulum)

5256. YLR043C_DSB_Survaliancecplx formation of misfoled protein_Yos9p_Hrd3p_Hrd1p_Usa1p_Der1p (YLR043C_ERADL_sec_Cue1p_Ubc6p_Ubc7p_Yos9p_Hrd1p_Hrd3p_Der1p_Usa1p_complex)
   YLR043C_DSB_misf_G4 → YLR043C_DSB_misf_G5  (endoplasmic reticulum)

5257. YLR043C DSB cycle accumulation sec pdi1p ero1p complex (YLR043C_cycle_accumulation_sec_pdi1p_ero1p_complex)
   10 oxygen + 20 glutathione + YLR043C_DSB_misf → 10 glutathione disulfide + 10 hydrogen peroxide + YLR043C_DSB_misf2  (endoplasmic reticulum)

5258. YLR043C DSB cycle accumulation sec acc kar2p complex (YLR043C_cycle_accumulation_sec_acc_Kar2p_complex)
   30 H2O + 30 ATP + YLR043C_DSB_misf2 → 30 H+ + 30 phosphate + 30 ADP + YLR043C_DSB_misfolding_acc  (endoplasmic reticulum)

5259. YLR043C_DSB_s_COPII_normal_ERGL1A_sec_Sec12p_Sar1p_Sec23p_Sec24p_Erv29p_Bet1p_Bos1p_complex Pre budding complex forming for soluble proteins (YLR043C_COPII_normal_ERGL1A_sec_Sec12p_Sar1p_Sec23p_Sec24p_Erv29p_Bet1p_Bos1p_complex)
   H2O + GTP + YLR043C_DSB → H+ + phosphate + GDP + YLR043C_DSB_COP_coated  (endoplasmic reticulum)

5260. YLR057W_DSB_PDI_II_PDI1_ERV2_Ero1p_complex Formation of folding complex with Kar2ATP and disulfide bond formation (YLR057W_DSB_PDI_II_sec_PDI1_ERV2_Ero1p_complex)
   PDI-ox + YLR057W_Kar2ATPcplx → PDI + YLR057W_DSB  (endoplasmic reticulum)

5261. YLR057W_DSB_ERNG_NG_OSTC_complex ER N-glycosylation (YLR057W_ERNG_NG_sec_OSTC_complex)
   Glucose(3)Mannose(9)GlucoseNAc(2)-PP-dolichol + YLR057W_DSB → dolichyl phosphate + YLR057W_DSB_G3M9  (endoplasmic reticulum)

5262. YLR057W_DSB_ERNG_FLI_NG_Cwh41p_complex ER Glycan trimming I (YLR057W_ERNG_FLI_NG_sec_Cwh41p_complex)
   H2O + YLR057W_DSB_G3M9 → D-glucose + YLR057W_DSB_G2M9  (endoplasmic reticulum)

5263. YLR057W_DSB_ERNG_FLII_NG_Rot2p_complex ER Glycan trimming II (YLR057W_ERNG_FLII_NG_sec_Rot2p_complex)
   H2O + YLR057W_DSB_G2M9 → D-glucose + YLR057W_DSB_G1M9  (endoplasmic reticulum)

5264. YLR057W_DSB_ERNG_FLIII_NG_Rot2p_complex ER Glycan trimming III (YLR057W_ERNG_FLIII_NG_sec_Rot2p_complex)
   H2O + YLR057W_DSB_G1M9 → D-glucose + YLR057W_DSB_M9  (endoplasmic reticulum)

5265. YLR057W_DSB_ERNG_FLIV_NG_Mns1p_complex ER demanosylation I (YLR057W_ERNG_FLIV_NG_sec_Mns1p_complex)
   H2O + YLR057W_DSB_M9 → D-mannose + YLR057W_DSB_M8  (endoplasmic reticulum)

5266. YLR057W_DSB_M8_COPII_TransM_ERGL1B_sec_Sec12p_Sar1p_Sec23p_Sec24p_Bet1p_Bos1p_complex Pre budding complex forming for soluble proteins (YLR057W_COPII_TransM_ERGL1B_sec_Sec12p_Sar1p_Sec23p_Sec24p_Bet1p_Bos1p_complex)
   H2O + GTP + YLR057W_DSB_M8 → H+ + phosphate + GDP + YLR057W_DSB_M8_COP_coated  (endoplasmic reticulum)

5267. YLR057W DSB M9 ERAD misfold sec Kar2p complex (YLR057W_misfold_ERAD_sec_Kar2p_complex)
   21 H2O + 21 ATP + YLR057W_DSB_M9 → 21 H+ + 21 phosphate + 21 ADP + YLR057W_DSB_M9_misf  (endoplasmic reticulum)

5268. YLR057W DSB M9 ERAD2A sec Pdi1p complex (YLR057W_ERAD2A_sec_Pdi1p_complex)
   2 glutathione + YLR057W_DSB_M9_misf → 2 H+ + glutathione disulfide + YLR057W_DSB_M9_misf_G1  (endoplasmic reticulum)

5269. YLR057W_DSB_M9_ER demanosylation_s_ERAD3A_sec_Mns1p_complex (YLR057W_ERAD3A_sec_Mns1p_complex)
   H2O + YLR057W_DSB_M9_misf_G1 → D-mannose + YLR057W_DSB_M9_misf_G2  (endoplasmic reticulum)

5270. YLR057W_DSB_M9_ERNG_FL_NG_Htm1p_Pdi1P complex ER demanosylation (YLR057W_ERAD4A_sec_Mnl1p_Pdi1p_complex)
   H2O + YLR057W_DSB_M9_misf_G2 → D-mannose + YLR057W_DSB_M9_misf_G3  (endoplasmic reticulum)

5271. YLR057W DSB M9 GPImisfoldII (YLR057W_ERAD5B)
   YLR057W_DSB_M9_misf_G3 → YLR057W_DSB_M9_misf_G4  (endoplasmic reticulum)

5272. YLR057W_DSB_M9_Survaliancecplx formation of misfoled protein_Yos9p_Hrd3p_Hrd1p_Usa1p_Der1p (YLR057W_ERADL_sec_Cue1p_Ubc6p_Ubc7p_Yos9p_Hrd1p_Hrd3p_Der1p_Usa1p_complex)
   YLR057W_DSB_M9_misf_G4 → YLR057W_DSB_M9_misf_G5  (endoplasmic reticulum)

5273. YLR057W DSB M9 cycle accumulation sec pdi1p ero1p complex (YLR057W_cycle_accumulation_sec_pdi1p_ero1p_complex)
   10 oxygen + 20 glutathione + YLR057W_DSB_M9_misf → 10 glutathione disulfide + 10 hydrogen peroxide + YLR057W_DSB_M9_misf2  (endoplasmic reticulum)

5274. YLR057W DSB M9 cycle accumulation sec acc kar2p complex (YLR057W_cycle_accumulation_sec_acc_Kar2p_complex)
   210 H2O + 210 ATP + YLR057W_DSB_M9_misf2 → 210 H+ + 210 phosphate + 210 ADP + YLR057W_DSB_M9_misfolding_acc  (endoplasmic reticulum)

5275. YLR109W_DSB_PDI_II_PDI1_ERV2_Ero1p_complex Formation of folding complex with Kar2ATP and disulfide bond formation (YLR109W_DSB_PDI_II_sec_PDI1_ERV2_Ero1p_complex)
   2 PDI-ox + YLR109W_Kar2ATPcplx → 2 PDI + YLR109W_DSB  (endoplasmic reticulum)

5276. YLR109W DSB ERAD misfold sec Kar2p complex (YLR109W_misfold_ERAD_sec_Kar2p_complex)
   4 H2O + 4 ATP + YLR109W_DSB → 4 H+ + 4 phosphate + 4 ADP + YLR109W_DSB_misf  (endoplasmic reticulum)

5277. YLR109W DSB ERAD2A sec Pdi1p complex (YLR109W_ERAD2A_sec_Pdi1p_complex)
   4 glutathione + YLR109W_DSB_misf → 4 H+ + 2 glutathione disulfide + YLR109W_DSB_misf_G1  (endoplasmic reticulum)

5278. YLR109W_DSB_ER no real function3 (YLR109W_ERAD3B)
   YLR109W_DSB_misf_G1 → YLR109W_DSB_misf_G2  (endoplasmic reticulum)

5279. YLR109W_DSB_ER no real function4 (YLR109W_ERAD4B)
   YLR109W_DSB_misf_G2 → YLR109W_DSB_misf_G3  (endoplasmic reticulum)

5280. YLR109W DSB GPImisfoldII (YLR109W_ERAD5B)
   YLR109W_DSB_misf_G3 → YLR109W_DSB_misf_G4  (endoplasmic reticulum)

5281. YLR109W_DSB_Survaliancecplx formation of misfoled protein_Yos9p_Hrd3p_Hrd1p_Usa1p_Der1p (YLR109W_ERADL_sec_Cue1p_Ubc6p_Ubc7p_Yos9p_Hrd1p_Hrd3p_Der1p_Usa1p_complex)
   YLR109W_DSB_misf_G4 → YLR109W_DSB_misf_G5  (endoplasmic reticulum)

5282. YLR109W DSB cycle accumulation sec pdi1p ero1p complex (YLR109W_cycle_accumulation_sec_pdi1p_ero1p_complex)
   20 oxygen + 40 glutathione + YLR109W_DSB_misf → 20 glutathione disulfide + 20 hydrogen peroxide + YLR109W_DSB_misf2  (endoplasmic reticulum)

5283. YLR109W DSB cycle accumulation sec acc kar2p complex (YLR109W_cycle_accumulation_sec_acc_Kar2p_complex)
   40 H2O + 40 ATP + YLR109W_DSB_misf2 → 40 H+ + 40 phosphate + 40 ADP + YLR109W_DSB_misfolding_acc  (endoplasmic reticulum)

5284. YLR109W_DSB_s_COPII_normal_ERGL1A_sec_Sec12p_Sar1p_Sec23p_Sec24p_Erv29p_Bet1p_Bos1p_complex Pre budding complex forming for soluble proteins (YLR109W_COPII_normal_ERGL1A_sec_Sec12p_Sar1p_Sec23p_Sec24p_Erv29p_Bet1p_Bos1p_complex)
   H2O + GTP + YLR109W_DSB → H+ + phosphate + GDP + YLR109W_DSB_COP_coated  (endoplasmic reticulum)

5285. YML130C_DSB_PDI_II_PDI1_ERV2_Ero1p_complex Formation of folding complex with Kar2ATP and disulfide bond formation (YML130C_DSB_PDI_II_sec_PDI1_ERV2_Ero1p_complex)
   5 PDI-ox + YML130C_Kar2ATPcplx → 5 PDI + YML130C_DSB  (endoplasmic reticulum)

5286. YML130C_DSB_ERNG_NG_OSTC_complex ER N-glycosylation (YML130C_ERNG_NG_sec_OSTC_complex)
   9 Glucose(3)Mannose(9)GlucoseNAc(2)-PP-dolichol + YML130C_DSB → 9 dolichyl phosphate + YML130C_DSB_G3M9  (endoplasmic reticulum)

5287. YML130C_DSB_ERNG_FLI_NG_Cwh41p_complex ER Glycan trimming I (YML130C_ERNG_FLI_NG_sec_Cwh41p_complex)
   9 H2O + YML130C_DSB_G3M9 → 9 D-glucose + YML130C_DSB_G2M9  (endoplasmic reticulum)

5288. YML130C_DSB_ERNG_FLII_NG_Rot2p_complex ER Glycan trimming II (YML130C_ERNG_FLII_NG_sec_Rot2p_complex)
   9 H2O + YML130C_DSB_G2M9 → 9 D-glucose + YML130C_DSB_G1M9  (endoplasmic reticulum)

5289. YML130C_DSB_ERNG_FLIII_NG_Rot2p_complex ER Glycan trimming III (YML130C_ERNG_FLIII_NG_sec_Rot2p_complex)
   9 H2O + YML130C_DSB_G1M9 → 9 D-glucose + YML130C_DSB_M9  (endoplasmic reticulum)

5290. YML130C_DSB_ERNG_FLIV_NG_Mns1p_complex ER demanosylation I (YML130C_ERNG_FLIV_NG_sec_Mns1p_complex)
   9 H2O + YML130C_DSB_M9 → 9 D-mannose + YML130C_DSB_M8  (endoplasmic reticulum)

5291. YML130C_DSB_M8_s_COPII_normal_ERGL1A_sec_Sec12p_Sar1p_Sec23p_Sec24p_Erv29p_Bet1p_Bos1p_complex Pre budding complex forming for soluble proteins (YML130C_COPII_normal_ERGL1A_sec_Sec12p_Sar1p_Sec23p_Sec24p_Erv29p_Bet1p_Bos1p_complex)
   H2O + GTP + YML130C_DSB_M8 → H+ + phosphate + GDP + YML130C_DSB_M8_COP_coated  (endoplasmic reticulum)

5292. YML130C DSB M9 ERAD misfold sec Kar2p complex (YML130C_misfold_ERAD_sec_Kar2p_complex)
   14 H2O + 14 ATP + YML130C_DSB_M9 → 14 H+ + 14 phosphate + 14 ADP + YML130C_DSB_M9_misf  (endoplasmic reticulum)

5293. YML130C DSB M9 ERAD2A sec Pdi1p complex (YML130C_ERAD2A_sec_Pdi1p_complex)
   10 glutathione + YML130C_DSB_M9_misf → 10 H+ + 5 glutathione disulfide + YML130C_DSB_M9_misf_G1  (endoplasmic reticulum)

5294. YML130C_DSB_M9_ER demanosylation_s_ERAD3A_sec_Mns1p_complex (YML130C_ERAD3A_sec_Mns1p_complex)
   9 H2O + YML130C_DSB_M9_misf_G1 → 9 D-mannose + YML130C_DSB_M9_misf_G2  (endoplasmic reticulum)

5295. YML130C_DSB_M9_ERNG_FL_NG_Htm1p_Pdi1P complex ER demanosylation (YML130C_ERAD4A_sec_Mnl1p_Pdi1p_complex)
   9 H2O + YML130C_DSB_M9_misf_G2 → 9 D-mannose + YML130C_DSB_M9_misf_G3  (endoplasmic reticulum)

5296. YML130C DSB M9 GPImisfoldII (YML130C_ERAD5B)
   YML130C_DSB_M9_misf_G3 → YML130C_DSB_M9_misf_G4  (endoplasmic reticulum)

5297. YML130C_DSB_M9_Survaliancecplx formation of misfoled protein_Yos9p_Hrd3p_Hrd1p_Usa1p_Der1p (YML130C_ERADL_sec_Cue1p_Ubc6p_Ubc7p_Yos9p_Hrd1p_Hrd3p_Der1p_Usa1p_complex)
   YML130C_DSB_M9_misf_G4 → YML130C_DSB_M9_misf_G5  (endoplasmic reticulum)

5298. YML130C DSB M9 cycle accumulation sec pdi1p ero1p complex (YML130C_cycle_accumulation_sec_pdi1p_ero1p_complex)
   50 oxygen + 100 glutathione + YML130C_DSB_M9_misf → 50 glutathione disulfide + 50 hydrogen peroxide + YML130C_DSB_M9_misf2  (endoplasmic reticulum)

5299. YML130C DSB M9 cycle accumulation sec acc kar2p complex (YML130C_cycle_accumulation_sec_acc_Kar2p_complex)
   140 H2O + 140 ATP + YML130C_DSB_M9_misf2 → 140 H+ + 140 phosphate + 140 ADP + YML130C_DSB_M9_misfolding_acc  (endoplasmic reticulum)

5300. YMR087W_DSB_PDI_II_PDI1_ERV2_Ero1p_complex Formation of folding complex with Kar2ATP and disulfide bond formation (YMR087W_DSB_PDI_II_sec_PDI1_ERV2_Ero1p_complex)
   PDI-ox + YMR087W_Kar2ATPcplx → PDI + YMR087W_DSB  (endoplasmic reticulum)

5301. YMR087W DSB ERAD misfold sec Kar2p complex (YMR087W_misfold_ERAD_sec_Kar2p_complex)
   7 H2O + 7 ATP + YMR087W_DSB → 7 H+ + 7 phosphate + 7 ADP + YMR087W_DSB_misf  (endoplasmic reticulum)

5302. YMR087W DSB ERAD2A sec Pdi1p complex (YMR087W_ERAD2A_sec_Pdi1p_complex)
   2 glutathione + YMR087W_DSB_misf → 2 H+ + glutathione disulfide + YMR087W_DSB_misf_G1  (endoplasmic reticulum)

5303. YMR087W_DSB_ER no real function3 (YMR087W_ERAD3B)
   YMR087W_DSB_misf_G1 → YMR087W_DSB_misf_G2  (endoplasmic reticulum)

5304. YMR087W_DSB_ER no real function4 (YMR087W_ERAD4B)
   YMR087W_DSB_misf_G2 → YMR087W_DSB_misf_G3  (endoplasmic reticulum)

5305. YMR087W DSB GPImisfoldII (YMR087W_ERAD5B)
   YMR087W_DSB_misf_G3 → YMR087W_DSB_misf_G4  (endoplasmic reticulum)

5306. YMR087W_DSB_Survaliancecplx formation of misfoled protein_Yos9p_Hrd3p_Hrd1p_Usa1p_Der1p (YMR087W_ERADL_sec_Cue1p_Ubc6p_Ubc7p_Yos9p_Hrd1p_Hrd3p_Der1p_Usa1p_complex)
   YMR087W_DSB_misf_G4 → YMR087W_DSB_misf_G5  (endoplasmic reticulum)

5307. YMR087W DSB cycle accumulation sec pdi1p ero1p complex (YMR087W_cycle_accumulation_sec_pdi1p_ero1p_complex)
   10 oxygen + 20 glutathione + YMR087W_DSB_misf → 10 glutathione disulfide + 10 hydrogen peroxide + YMR087W_DSB_misf2  (endoplasmic reticulum)

5308. YMR087W DSB cycle accumulation sec acc kar2p complex (YMR087W_cycle_accumulation_sec_acc_Kar2p_complex)
   70 H2O + 70 ATP + YMR087W_DSB_misf2 → 70 H+ + 70 phosphate + 70 ADP + YMR087W_DSB_misfolding_acc  (endoplasmic reticulum)

5309. YMR087W_DSB_s_COPII_normal_ERGL1A_sec_Sec12p_Sar1p_Sec23p_Sec24p_Erv29p_Bet1p_Bos1p_complex Pre budding complex forming for soluble proteins (YMR087W_COPII_normal_ERGL1A_sec_Sec12p_Sar1p_Sec23p_Sec24p_Erv29p_Bet1p_Bos1p_complex)
   H2O + GTP + YMR087W_DSB → H+ + phosphate + GDP + YMR087W_DSB_COP_coated  (endoplasmic reticulum)

5310. YPL091W_DSB_PDI_II_PDI1_ERV2_Ero1p_complex Formation of folding complex with Kar2ATP and disulfide bond formation (YPL091W_DSB_PDI_II_sec_PDI1_ERV2_Ero1p_complex)
   PDI-ox + YPL091W_Kar2ATPcplx → PDI + YPL091W_DSB  (endoplasmic reticulum)

5311. YPL091W DSB ERAD misfold sec Kar2p complex (YPL091W_misfold_ERAD_sec_Kar2p_complex)
   12 H2O + 12 ATP + YPL091W_DSB → 12 H+ + 12 phosphate + 12 ADP + YPL091W_DSB_misf  (endoplasmic reticulum)

5312. YPL091W DSB ERAD2A sec Pdi1p complex (YPL091W_ERAD2A_sec_Pdi1p_complex)
   2 glutathione + YPL091W_DSB_misf → 2 H+ + glutathione disulfide + YPL091W_DSB_misf_G1  (endoplasmic reticulum)

5313. YPL091W_DSB_ER no real function3 (YPL091W_ERAD3B)
   YPL091W_DSB_misf_G1 → YPL091W_DSB_misf_G2  (endoplasmic reticulum)

5314. YPL091W_DSB_ER no real function4 (YPL091W_ERAD4B)
   YPL091W_DSB_misf_G2 → YPL091W_DSB_misf_G3  (endoplasmic reticulum)

5315. YPL091W DSB GPImisfoldII (YPL091W_ERAD5B)
   YPL091W_DSB_misf_G3 → YPL091W_DSB_misf_G4  (endoplasmic reticulum)

5316. YPL091W_DSB_Survaliancecplx formation of misfoled protein_Yos9p_Hrd3p_Hrd1p_Usa1p_Der1p (YPL091W_ERADL_sec_Cue1p_Ubc6p_Ubc7p_Yos9p_Hrd1p_Hrd3p_Der1p_Usa1p_complex)
   YPL091W_DSB_misf_G4 → YPL091W_DSB_misf_G5  (endoplasmic reticulum)

5317. YPL091W DSB cycle accumulation sec pdi1p ero1p complex (YPL091W_cycle_accumulation_sec_pdi1p_ero1p_complex)
   10 oxygen + 20 glutathione + YPL091W_DSB_misf → 10 glutathione disulfide + 10 hydrogen peroxide + YPL091W_DSB_misf2  (endoplasmic reticulum)

5318. YPL091W DSB cycle accumulation sec acc kar2p complex (YPL091W_cycle_accumulation_sec_acc_Kar2p_complex)
   120 H2O + 120 ATP + YPL091W_DSB_misf2 → 120 H+ + 120 phosphate + 120 ADP + YPL091W_DSB_misfolding_acc  (endoplasmic reticulum)

5319. YPL091W_DSB_s_COPII_normal_ERGL1A_sec_Sec12p_Sar1p_Sec23p_Sec24p_Erv29p_Bet1p_Bos1p_complex Pre budding complex forming for soluble proteins (YPL091W_COPII_normal_ERGL1A_sec_Sec12p_Sar1p_Sec23p_Sec24p_Erv29p_Bet1p_Bos1p_complex)
   H2O + GTP + YPL091W_DSB → H+ + phosphate + GDP + YPL091W_DSB_COP_coated  (endoplasmic reticulum)

5320. YDR057W_DSB_PDI_II_PDI1_ERV2_Ero1p_complex Formation of folding complex with Kar2ATP and disulfide bond formation (YDR057W_DSB_PDI_II_sec_PDI1_ERV2_Ero1p_complex)
   3 PDI-ox + YDR057W_Kar2ATPcplx → 3 PDI + YDR057W_DSB  (endoplasmic reticulum)

5321. YDR057W_DSB_ERNG_NG_OSTC_complex ER N-glycosylation (YDR057W_ERNG_NG_sec_OSTC_complex)
   3 Glucose(3)Mannose(9)GlucoseNAc(2)-PP-dolichol + YDR057W_DSB → 3 dolichyl phosphate + YDR057W_DSB_G3M9  (endoplasmic reticulum)

5322. YDR057W_DSB_ERNG_FLI_NG_Cwh41p_complex ER Glycan trimming I (YDR057W_ERNG_FLI_NG_sec_Cwh41p_complex)
   3 H2O + YDR057W_DSB_G3M9 → 3 D-glucose + YDR057W_DSB_G2M9  (endoplasmic reticulum)

5323. YDR057W_DSB_ERNG_FLII_NG_Rot2p_complex ER Glycan trimming II (YDR057W_ERNG_FLII_NG_sec_Rot2p_complex)
   3 H2O + YDR057W_DSB_G2M9 → 3 D-glucose + YDR057W_DSB_G1M9  (endoplasmic reticulum)

5324. YDR057W_DSB_ERNG_FLIII_NG_Rot2p_complex ER Glycan trimming III (YDR057W_ERNG_FLIII_NG_sec_Rot2p_complex)
   3 H2O + YDR057W_DSB_G1M9 → 3 D-glucose + YDR057W_DSB_M9  (endoplasmic reticulum)

5325. YDR057W_DSB_ERNG_FLIV_NG_Mns1p_complex ER demanosylation I (YDR057W_ERNG_FLIV_NG_sec_Mns1p_complex)
   3 H2O + YDR057W_DSB_M9 → 3 D-mannose + YDR057W_DSB_M8  (endoplasmic reticulum)

5326. YDR057W_DSB_M8_s_COPII_normal_ERGL1A_sec_Sec12p_Sar1p_Sec23p_Sec24p_Erv29p_Bet1p_Bos1p_complex Pre budding complex forming for soluble proteins (YDR057W_COPII_normal_ERGL1A_sec_Sec12p_Sar1p_Sec23p_Sec24p_Erv29p_Bet1p_Bos1p_complex)
   H2O + GTP + YDR057W_DSB_M8 → H+ + phosphate + GDP + YDR057W_DSB_M8_COP_coated  (endoplasmic reticulum)

5327. YDR057W DSB M9 ERAD misfold sec Kar2p complex (YDR057W_misfold_ERAD_sec_Kar2p_complex)
   14 H2O + 14 ATP + YDR057W_DSB_M9 → 14 H+ + 14 phosphate + 14 ADP + YDR057W_DSB_M9_misf  (endoplasmic reticulum)

5328. YDR057W DSB M9 ERAD2A sec Pdi1p complex (YDR057W_ERAD2A_sec_Pdi1p_complex)
   6 glutathione + YDR057W_DSB_M9_misf → 6 H+ + 3 glutathione disulfide + YDR057W_DSB_M9_misf_G1  (endoplasmic reticulum)

5329. YDR057W_DSB_M9_ER demanosylation_s_ERAD3A_sec_Mns1p_complex (YDR057W_ERAD3A_sec_Mns1p_complex)
   3 H2O + YDR057W_DSB_M9_misf_G1 → 3 D-mannose + YDR057W_DSB_M9_misf_G2  (endoplasmic reticulum)

5330. YDR057W_DSB_M9_ERNG_FL_NG_Htm1p_Pdi1P complex ER demanosylation (YDR057W_ERAD4A_sec_Mnl1p_Pdi1p_complex)
   3 H2O + YDR057W_DSB_M9_misf_G2 → 3 D-mannose + YDR057W_DSB_M9_misf_G3  (endoplasmic reticulum)

5331. YDR057W DSB M9 GPImisfoldII (YDR057W_ERAD5B)
   YDR057W_DSB_M9_misf_G3 → YDR057W_DSB_M9_misf_G4  (endoplasmic reticulum)

5332. YDR057W_DSB_M9_Survaliancecplx formation of misfoled protein_Yos9p_Hrd3p_Hrd1p_Usa1p_Der1p (YDR057W_ERADL_sec_Cue1p_Ubc6p_Ubc7p_Yos9p_Hrd1p_Hrd3p_Der1p_Usa1p_complex)
   YDR057W_DSB_M9_misf_G4 → YDR057W_DSB_M9_misf_G5  (endoplasmic reticulum)

5333. YDR057W DSB M9 cycle accumulation sec pdi1p ero1p complex (YDR057W_cycle_accumulation_sec_pdi1p_ero1p_complex)
   30 oxygen + 60 glutathione + YDR057W_DSB_M9_misf → 30 glutathione disulfide + 30 hydrogen peroxide + YDR057W_DSB_M9_misf2  (endoplasmic reticulum)

5334. YDR057W DSB M9 cycle accumulation sec acc kar2p complex (YDR057W_cycle_accumulation_sec_acc_Kar2p_complex)
   140 H2O + 140 ATP + YDR057W_DSB_M9_misf2 → 140 H+ + 140 phosphate + 140 ADP + YDR057W_DSB_M9_misfolding_acc  (endoplasmic reticulum)

5335. YDR331W_DSB_PDI_II_PDI1_ERV2_Ero1p_complex Formation of folding complex with Kar2ATP and disulfide bond formation (YDR331W_DSB_PDI_II_sec_PDI1_ERV2_Ero1p_complex)
   PDI-ox + YDR331W_Kar2ATPcplx → PDI + YDR331W_DSB  (endoplasmic reticulum)

5336. YDR331W_DSB_GPI_the luminal part of the protein is attached to a GPI anchor via a phosphoethanolaminethe luminal part of the protein is attached to a GPI anchor via a phosphoethanolamine_GPIR_complex (YDR331W_GPIRI_sec_GPIR_complex)
   6-O-2-O-((2-aminoethyl)phosphoryl)-alpha-D-mannosyl-(1-2)-{alpha-D-mannosyl-2-O-((2-aminoethyl)phosphoryl)-(1-2)-alpha-D-mannosyl-(1-6)-2-O-((2-aminoethyl)phosphoryl)-alpha-D-mannosyl-(1-4)-alpha-D-glucosaminyl}-O-acyl-1-phosphatidyl-1D-myo-inositol + YDR331W_DSB → H2O + YDR331W_DSB_GPI_G1  (endoplasmic reticulum)

5337. YHR188C_DSB_PDI_II_PDI1_ERV2_Ero1p_complex Formation of folding complex with Kar2ATP and disulfide bond formation (YHR188C_DSB_PDI_II_sec_PDI1_ERV2_Ero1p_complex)
   PDI-ox + YHR188C_Kar2ATPcplx → PDI + YHR188C_DSB  (endoplasmic reticulum)

5338. YHR188C_DSB_GPI_the luminal part of the protein is attached to a GPI anchor via a phosphoethanolaminethe luminal part of the protein is attached to a GPI anchor via a phosphoethanolamine_GPIR_complex (YHR188C_GPIRI_sec_GPIR_complex)
   6-O-2-O-((2-aminoethyl)phosphoryl)-alpha-D-mannosyl-(1-2)-{alpha-D-mannosyl-2-O-((2-aminoethyl)phosphoryl)-(1-2)-alpha-D-mannosyl-(1-6)-2-O-((2-aminoethyl)phosphoryl)-alpha-D-mannosyl-(1-4)-alpha-D-glucosaminyl}-O-acyl-1-phosphatidyl-1D-myo-inositol + YHR188C_DSB → H2O + YHR188C_DSB_GPI_G1  (endoplasmic reticulum)

5339. YML019W_DSB_PDI_II_PDI1_ERV2_Ero1p_complex Formation of folding complex with Kar2ATP and disulfide bond formation (YML019W_DSB_PDI_II_sec_PDI1_ERV2_Ero1p_complex)
   PDI-ox + YML019W_Kar2ATPcplx → PDI + YML019W_DSB  (endoplasmic reticulum)

5340. YML019W DSB ERAD misfold sec Kar2p complex (YML019W_misfold_ERAD_sec_Kar2p_complex)
   8 H2O + 8 ATP + YML019W_DSB → 8 H+ + 8 phosphate + 8 ADP + YML019W_DSB_misf  (endoplasmic reticulum)

5341. YML019W DSB ERAD2A sec Pdi1p complex (YML019W_ERAD2A_sec_Pdi1p_complex)
   2 glutathione + YML019W_DSB_misf → 2 H+ + glutathione disulfide + YML019W_DSB_misf_G1  (endoplasmic reticulum)

5342. YML019W_DSB_ER no real function3 (YML019W_ERAD3B)
   YML019W_DSB_misf_G1 → YML019W_DSB_misf_G2  (endoplasmic reticulum)

5343. YML019W_DSB_ER no real function4 (YML019W_ERAD4B)
   YML019W_DSB_misf_G2 → YML019W_DSB_misf_G3  (endoplasmic reticulum)

5344. YML019W DSB GPImisfoldII (YML019W_ERAD5B)
   YML019W_DSB_misf_G3 → YML019W_DSB_misf_G4  (endoplasmic reticulum)

5345. YML019W DSB sec Cue1p Ubc6p Ubc7p Hrd1p Hrd3p Der1p complex (YML019W_ERADM_sec_Cue1p_Ubc6p_Ubc7p_Hrd1p_Hrd3p_Der1p_complex)
   YML019W_DSB_misf_G4 → YML019W_DSB_misf_G5  (endoplasmic reticulum)

5346. YML019W DSB ERADM2 sec Cue1p Ubc6p Ubc7p Doa10p complex (YML019W_ERADM2_sec_Cue1p_Ubc6p_Ubc7p_Doa10p_complex)
   YML019W_DSB_misf_G4 → YML019W_DSB_misf_G5  (endoplasmic reticulum)

5347. YML019W DSB cycle accumulation sec pdi1p ero1p complex (YML019W_cycle_accumulation_sec_pdi1p_ero1p_complex)
   10 oxygen + 20 glutathione + YML019W_DSB_misf → 10 glutathione disulfide + 10 hydrogen peroxide + YML019W_DSB_misf2  (endoplasmic reticulum)

5348. YML019W DSB cycle accumulation sec acc kar2p complex (YML019W_cycle_accumulation_sec_acc_Kar2p_complex)
   80 H2O + 80 ATP + YML019W_DSB_misf2 → 80 H+ + 80 phosphate + 80 ADP + YML019W_DSB_misfolding_acc  (endoplasmic reticulum)

5349. YML019W_DSB_COPII_TransM_ERGL1B_sec_Sec12p_Sar1p_Sec23p_Sec24p_Bet1p_Bos1p_complex Pre budding complex forming for soluble proteins (YML019W_COPII_TransM_ERGL1B_sec_Sec12p_Sar1p_Sec23p_Sec24p_Bet1p_Bos1p_complex)
   H2O + GTP + YML019W_DSB → H+ + phosphate + GDP + YML019W_DSB_COP_coated  (endoplasmic reticulum)

5350. YPR037C_DSB_PDI_II_PDI1_ERV2_Ero1p_complex Formation of folding complex with Kar2ATP and disulfide bond formation (YPR037C_DSB_PDI_II_sec_PDI1_ERV2_Ero1p_complex)
   3 PDI-ox + YPR037C_Kar2ATPcplx → 3 PDI + YPR037C_DSB  (endoplasmic reticulum)

5351. YPR037C DSB ERAD misfold sec Kar2p complex (YPR037C_misfold_ERAD_sec_Kar2p_complex)
   5 H2O + 5 ATP + YPR037C_DSB → 5 H+ + 5 phosphate + 5 ADP + YPR037C_DSB_misf  (endoplasmic reticulum)

5352. YPR037C DSB ERAD2A sec Pdi1p complex (YPR037C_ERAD2A_sec_Pdi1p_complex)
   6 glutathione + YPR037C_DSB_misf → 6 H+ + 3 glutathione disulfide + YPR037C_DSB_misf_G1  (endoplasmic reticulum)

5353. YPR037C_DSB_ER no real function3 (YPR037C_ERAD3B)
   YPR037C_DSB_misf_G1 → YPR037C_DSB_misf_G2  (endoplasmic reticulum)

5354. YPR037C_DSB_ER no real function4 (YPR037C_ERAD4B)
   YPR037C_DSB_misf_G2 → YPR037C_DSB_misf_G3  (endoplasmic reticulum)

5355. YPR037C DSB GPImisfoldII (YPR037C_ERAD5B)
   YPR037C_DSB_misf_G3 → YPR037C_DSB_misf_G4  (endoplasmic reticulum)

5356. YPR037C DSB sec Cue1p Ubc6p Ubc7p Hrd1p Hrd3p Der1p complex (YPR037C_ERADM_sec_Cue1p_Ubc6p_Ubc7p_Hrd1p_Hrd3p_Der1p_complex)
   YPR037C_DSB_misf_G4 → YPR037C_DSB_misf_G5  (endoplasmic reticulum)

5357. YPR037C DSB ERADM2 sec Cue1p Ubc6p Ubc7p Doa10p complex (YPR037C_ERADM2_sec_Cue1p_Ubc6p_Ubc7p_Doa10p_complex)
   YPR037C_DSB_misf_G4 → YPR037C_DSB_misf_G5  (endoplasmic reticulum)

5358. YPR037C DSB cycle accumulation sec pdi1p ero1p complex (YPR037C_cycle_accumulation_sec_pdi1p_ero1p_complex)
   30 oxygen + 60 glutathione + YPR037C_DSB_misf → 30 glutathione disulfide + 30 hydrogen peroxide + YPR037C_DSB_misf2  (endoplasmic reticulum)

5359. YPR037C DSB cycle accumulation sec acc kar2p complex (YPR037C_cycle_accumulation_sec_acc_Kar2p_complex)
   50 H2O + 50 ATP + YPR037C_DSB_misf2 → 50 H+ + 50 phosphate + 50 ADP + YPR037C_DSB_misfolding_acc  (endoplasmic reticulum)

5360. YPR037C_DSB_COPII_TransM_ERGL1B_sec_Sec12p_Sar1p_Sec23p_Sec24p_Bet1p_Bos1p_complex Pre budding complex forming for soluble proteins (YPR037C_COPII_TransM_ERGL1B_sec_Sec12p_Sar1p_Sec23p_Sec24p_Bet1p_Bos1p_complex)
   H2O + GTP + YPR037C_DSB → H+ + phosphate + GDP + YPR037C_DSB_COP_coated  (endoplasmic reticulum)

5361. dummyER_DSB_PDI_II_PDI1_ERV2_Ero1p_complex Formation of folding complex with Kar2ATP and disulfide bond formation (dummyER_DSB_PDI_II_sec_PDI1_ERV2_Ero1p_complex)
   0.0702217 PDI-ox + dummyER_Kar2ATPcplx → 0.0702217 PDI + dummyER_DSB  (endoplasmic reticulum)

5362. dummyER_DSB_GPI_the luminal part of the protein is attached to a GPI anchor via a phosphoethanolaminethe luminal part of the protein is attached to a GPI anchor via a phosphoethanolamine_GPIR_complex (dummyER_GPIRI_sec_GPIR_complex)
   0.0197254 6-O-2-O-((2-aminoethyl)phosphoryl)-alpha-D-mannosyl-(1-2)-{alpha-D-mannosyl-2-O-((2-aminoethyl)phosphoryl)-(1-2)-alpha-D-mannosyl-(1-6)-2-O-((2-aminoethyl)phosphoryl)-alpha-D-mannosyl-(1-4)-alpha-D-glucosaminyl}-O-acyl-1-phosphatidyl-1D-myo-inositol + dummyER_DSB → 0.0197254 H2O + dummyER_DSB_GPI_G1  (endoplasmic reticulum)

5363. YCL035C DSB ERAD sec Dsk2p Rad23p Uba1p complex (YCL035C_ERAD7C_sec_Dsk2p_Rad23p_Uba1p_complex)
   YCL035C_DSB_misf_G6 → YCL035C_misfolding  (cytoplasm)

5364. YCL035C_degradation_misfolding_c
   YCL035C_misfolding → YCL035C_subunit  (cytoplasm)

5365. r_YCL035C_subunit_degradation
   143 H2O + 143 ATP + YCL035C_subunit → 143 H+ + 143 phosphate + 12 L-glutamate + 3 L-methionine + 8 L-alanine + 5 L-glutamine + 143 ADP + 5 L-aspartate + 6 L-glycine + 3 L-arginine + 8 L-asparagine + 3 L-serine + 2 L-cysteine + 3 L-histidine + 9 L-isoleucine + 4 L-proline + 5 L-threonine + 4 L-tyrosine + 14 L-leucine + 8 L-lysine + 2 L-phenylalanine + 7 L-valine  (cytoplasm)

5366. YCL035C_DSB Mature (YCL035C_Mature)
   YCL035C_DSB → YCL035C_DSB_mature  (Golgi)

5367. YCL038C ERAD misfold sec Kar2p complex (YCL038C_misfold_ERAD_sec_Kar2p_complex)
   13 H2O + 13 ATP + YCL038C → 13 H+ + 13 phosphate + 13 ADP + YCL038C_misf  (endoplasmic reticulum)

5368. YCL038C_ERAD2B
   YCL038C_misf → YCL038C_misf_G1  (endoplasmic reticulum)

5369. YCL038C_ER no real function3 (YCL038C_ERAD3B)
   YCL038C_misf_G1 → YCL038C_misf_G2  (endoplasmic reticulum)

5370. YCL038C_ER no real function4 (YCL038C_ERAD4B)
   YCL038C_misf_G2 → YCL038C_misf_G3  (endoplasmic reticulum)

5371. YCL038C_GPImisfoldII (YCL038C_ERAD5B)
   YCL038C_misf_G3 → YCL038C_misf_G4  (endoplasmic reticulum)

5372. YCL038C_Survaliancecplx formation of misfoled protein_Yos9p_Hrd3p_Hrd1p_Usa1p_Der1p (YCL038C_ERADL_sec_Cue1p_Ubc6p_Ubc7p_Yos9p_Hrd1p_Hrd3p_Der1p_Usa1p_complex)
   YCL038C_misf_G4 → YCL038C_misf_G5  (endoplasmic reticulum)

5373. YCL038C_cycle_accumulation
   YCL038C_misf → YCL038C_misf2  (endoplasmic reticulum)

5374. YCL038C cycle accumulation sec acc kar2p complex (YCL038C_cycle_accumulation_sec_acc_Kar2p_complex)
   130 H2O + 130 ATP + YCL038C_misf2 → 130 H+ + 130 phosphate + 130 ADP + YCL038C_misfolding_acc  (endoplasmic reticulum)

5375. YCL038C ERAD sec Dsk2p Rad23p Uba1p complex (YCL038C_ERAD7C_sec_Dsk2p_Rad23p_Uba1p_complex)
   YCL038C_misf_G6 → YCL038C_misfolding  (cytoplasm)

5376. YCL038C_degradation_misfolding_c
   YCL038C_misfolding → YCL038C_subunit  (cytoplasm)

5377. r_YCL038C_subunit_degradation
   686 H2O + 686 ATP + YCL038C_subunit → 686 H+ + 686 phosphate + 14 L-glutamate + 14 L-methionine + 29 L-alanine + 16 L-glutamine + 686 ADP + 22 L-aspartate + 35 L-glycine + 15 L-arginine + 20 L-asparagine + 62 L-serine + 5 L-cysteine + 6 L-histidine + 45 L-isoleucine + 16 L-proline + 24 L-threonine + 13 L-tryptophan + 18 L-tyrosine + 63 L-leucine + 25 L-lysine + 40 L-phenylalanine + 47 L-valine  (cytoplasm)

5378. YCL038C_COPII_TransM_ERGL1B_sec_Sec12p_Sar1p_Sec23p_Sec24p_Bet1p_Bos1p_complex Pre budding complex forming for soluble proteins (YCL038C_COPII_TransM_ERGL1B_sec_Sec12p_Sar1p_Sec23p_Sec24p_Bet1p_Bos1p_complex)
   H2O + GTP + YCL038C → H+ + phosphate + GDP + YCL038C_COP_coated  (endoplasmic reticulum)

5379. YCL038C Mature (YCL038C_Mature)
   YCL038C → YCL038C_mature  (Golgi)

5380. YCL043C_DSB_PDI_BIP_NEFS_complex Formation of folding complex with Kar2ATP and disulfide bond formation (YCL043C_DSB_sec_BIP_NEFS_complex)
   13.075 H2O + 13.075 ATP + YCL043C → 13.075 H+ + 13.075 phosphate + 13.075 ADP + YCL043C_Kar2ATPcplx  (endoplasmic reticulum)

5381. YCL043C_degradation_misfolding_c
   YCL043C_misfolding → YCL043C_subunit  (cytoplasm)

5382. r_YCL043C_subunit_degradation
   642 H2O + 642 ATP + YCL043C_subunit → 642 H+ + 642 phosphate + 47 L-glutamate + 9 L-methionine + 48 L-alanine + 17 L-glutamine + 642 ADP + 45 L-aspartate + 23 L-glycine + 7 L-arginine + 25 L-asparagine + 29 L-serine + 6 L-cysteine + 11 L-histidine + 25 L-isoleucine + 22 L-proline + 15 L-threonine + 3 L-tryptophan + 22 L-tyrosine + 42 L-leucine + 34 L-lysine + 28 L-phenylalanine + 37 L-valine  (cytoplasm)

5383. YCL043C DSB M8 GLNG Golgi N linked glycosylation I sec Och1p complex (YCL043C_GLNG_Golgi_N_linked_glycosylation_I_sec_Och1p_complex)
   5 GDP-alpha-D-mannose + YCL043C_DSB_M8 → 5 GDP + YCL043C_DSB_M8_GNG_G1  (Golgi)

5384. YCL043C DSB M8 GLNG Golgi N linked glycosylation II sec MPOLI complex (YCL043C_GLNG_Golgi_N_linked_glycosylation_II_sec_MPOLI_complex)
   45 GDP-alpha-D-mannose + YCL043C_DSB_M8_GNG_G1 → 45 GDP + YCL043C_DSB_M8_GNG_G2  (Golgi)

5385. YCL043C DSB M8 GLNG Golgi N linked glycosylation III sec MPoLII complex (YCL043C_GLNG_Golgi_N_linked_glycosylation_III_sec_MPoLII_complex)
   150 GDP-alpha-D-mannose + YCL043C_DSB_M8_GNG_G2 → 150 GDP + YCL043C_DSB_M8_GNG_G3  (Golgi)

5386. YCL043C DSB M8 GLNG Golgi N linked glycosylation II sec Mnn1p Mnn2p Mnn5p complex (YCL043C_GLNG_Golgi_N_linked_glycosylation_II_sec_Mnn1p_Mnn2p_Mnn5p_complex)
   5 GDP-alpha-D-mannose + YCL043C_DSB_M8_GNG_G3 → 5 GDP + YCL043C_DSB_M8_GNG_G4  (Golgi)

5387. YCL043C_DSB_M8_GNG_G4 Mature (YCL043C_Mature)
   YCL043C_DSB_M8_GNG_G4 → YCL043C_DSB_M8_GNG_G4_mature  (Golgi)

5388. YCL043C_DSB_M8_GNG_G4_mature_GLER3_final demand (YCL043C_GLER3_Final_demand)
   YCL043C_mature → YCL043C_folding  (endoplasmic reticulum)

5389. sec_Pdi1p_complex_formation
   2 YCL043C_folding → sec_Pdi1p_complex  (endoplasmic reticulum)

5390. sec_Mnl1p_Pdi1p_complex_formation
   2 YCL043C_folding + YHR204W_folding → sec_Mnl1p_Pdi1p_complex  (endoplasmic reticulum)

5391. YCL047C folding into n (YCL047C_folding_n)
   YCL047C_peptide → YCL047C_folding  (nucleus)

5392. YCL047C Misfolding (YCL047C_misfold_n)
   YCL047C_folding → YCL047C_misfolding  (nucleus)

5393. YCL047C Misfolding (YCL047C_degradation_misfolding_n)
   YCL047C_misfolding → YCL047C_subunit  (nucleus)

5394. YCL050C folding into n (YCL050C_folding_n)
   YCL050C_peptide → YCL050C_folding  (nucleus)

5395. YCL050C Misfolding (YCL050C_misfold_n)
   YCL050C_folding → YCL050C_misfolding  (nucleus)

5396. YCL050C Misfolding (YCL050C_degradation_misfolding_n)
   YCL050C_misfolding → YCL050C_subunit  (nucleus)

5397. YCL052C_degradation_misfolding_c
   YCL052C_misfolding → YCL052C_subunit  (cytoplasm)

5398. r_YCL052C_subunit_degradation
   513 H2O + 513 ATP + YCL052C_subunit → 513 H+ + 513 phosphate + 31 L-glutamate + 7 L-methionine + 9 L-alanine + 11 L-glutamine + 513 ADP + 29 L-aspartate + 21 L-glycine + 22 L-arginine + 19 L-asparagine + 33 L-serine + 5 L-cysteine + 8 L-histidine + 24 L-isoleucine + 19 L-proline + 26 L-threonine + 5 L-tryptophan + 15 L-tyrosine + 44 L-leucine + 26 L-lysine + 20 L-phenylalanine + 22 L-valine  (cytoplasm)

5399. YCL052C M8 GLNG Golgi N linked glycosylation I sec Och1p complex (YCL052C_GLNG_Golgi_N_linked_glycosylation_I_sec_Och1p_complex)
   5 GDP-alpha-D-mannose + YCL052C_M8 → 5 GDP + YCL052C_M8_GNG_G1  (Golgi)

5400. YCL052C M8 GLNG Golgi N linked glycosylation II sec MPOLI complex (YCL052C_GLNG_Golgi_N_linked_glycosylation_II_sec_MPOLI_complex)
   45 GDP-alpha-D-mannose + YCL052C_M8_GNG_G1 → 45 GDP + YCL052C_M8_GNG_G2  (Golgi)

5401. YCL052C M8 GLNG Golgi N linked glycosylation III sec MPoLII complex (YCL052C_GLNG_Golgi_N_linked_glycosylation_III_sec_MPoLII_complex)
   150 GDP-alpha-D-mannose + YCL052C_M8_GNG_G2 → 150 GDP + YCL052C_M8_GNG_G3  (Golgi)

5402. YCL052C M8 GLNG Golgi N linked glycosylation II sec Mnn1p Mnn2p Mnn5p complex (YCL052C_GLNG_Golgi_N_linked_glycosylation_II_sec_Mnn1p_Mnn2p_Mnn5p_complex)
   5 GDP-alpha-D-mannose + YCL052C_M8_GNG_G3 → 5 GDP + YCL052C_M8_GNG_G4  (Golgi)

5403. YCL052C_M8_GNG_G4 Mature (YCL052C_Mature)
   YCL052C_M8_GNG_G4 → YCL052C_M8_GNG_G4_mature  (Golgi)

5404. YCL064C folding into m (YCL064C_folding_m)
   YCL064C_peptide → YCL064C_folding  (mitochondrion)

5405. YCL064C Misfolding (YCL064C_misfold_m)
   YCL064C_folding → YCL064C_misfolding  (mitochondrion)

5406. YCL064C Misfolding (YCL064C_degradation_misfolding_m)
   YCL064C_misfolding → YCL064C_subunit  (mitochondrion)

5407. YCL069W_degradation_misfolding_c
   YCL069W_misfolding → YCL069W_subunit  (cytoplasm)

5408. r_YCL069W_subunit_degradation
   568 H2O + 568 ATP + YCL069W_subunit → 568 H+ + 568 phosphate + 10 L-glutamate + 13 L-methionine + 29 L-alanine + 12 L-glutamine + 568 ADP + 15 L-aspartate + 38 L-glycine + 11 L-arginine + 19 L-asparagine + 32 L-serine + 7 L-cysteine + 6 L-histidine + 42 L-isoleucine + 14 L-proline + 27 L-threonine + 5 L-tryptophan + 12 L-tyrosine + 55 L-leucine + 24 L-lysine + 39 L-phenylalanine + 28 L-valine  (cytoplasm)

5409. YCL069W M8 GLNG Golgi N linked glycosylation I sec Och1p complex (YCL069W_GLNG_Golgi_N_linked_glycosylation_I_sec_Och1p_complex)
   GDP-alpha-D-mannose + YCL069W_M8 → GDP + YCL069W_M8_GNG_G1  (Golgi)

5410. YCL069W M8 GLNG Golgi N linked glycosylation II sec MPOLI complex (YCL069W_GLNG_Golgi_N_linked_glycosylation_II_sec_MPOLI_complex)
   9 GDP-alpha-D-mannose + YCL069W_M8_GNG_G1 → 9 GDP + YCL069W_M8_GNG_G2  (Golgi)

5411. YCL069W M8 GLNG Golgi N linked glycosylation III sec MPoLII complex (YCL069W_GLNG_Golgi_N_linked_glycosylation_III_sec_MPoLII_complex)
   30 GDP-alpha-D-mannose + YCL069W_M8_GNG_G2 → 30 GDP + YCL069W_M8_GNG_G3  (Golgi)

5412. YCL069W M8 GLNG Golgi N linked glycosylation II sec Mnn1p Mnn2p Mnn5p complex (YCL069W_GLNG_Golgi_N_linked_glycosylation_II_sec_Mnn1p_Mnn2p_Mnn5p_complex)
   GDP-alpha-D-mannose + YCL069W_M8_GNG_G3 → GDP + YCL069W_M8_GNG_G4  (Golgi)

5413. YCL069W_M8_GNG_G4 Mature (YCL069W_Mature)
   YCL069W_M8_GNG_G4 → YCL069W_M8_GNG_G4_mature  (Golgi)

5414. YCR010C ERAD misfold sec Kar2p complex (YCR010C_misfold_ERAD_sec_Kar2p_complex)
   7 H2O + 7 ATP + YCR010C → 7 H+ + 7 phosphate + 7 ADP + YCR010C_misf  (endoplasmic reticulum)

5415. YCR010C_ERAD2B
   YCR010C_misf → YCR010C_misf_G1  (endoplasmic reticulum)

5416. YCR010C_ER no real function3 (YCR010C_ERAD3B)
   YCR010C_misf_G1 → YCR010C_misf_G2  (endoplasmic reticulum)

5417. YCR010C_ER no real function4 (YCR010C_ERAD4B)
   YCR010C_misf_G2 → YCR010C_misf_G3  (endoplasmic reticulum)

5418. YCR010C_GPImisfoldII (YCR010C_ERAD5B)
   YCR010C_misf_G3 → YCR010C_misf_G4  (endoplasmic reticulum)

5419. YCR010C_Survaliancecplx formation of misfoled protein_Yos9p_Hrd3p_Hrd1p_Usa1p_Der1p (YCR010C_ERADL_sec_Cue1p_Ubc6p_Ubc7p_Yos9p_Hrd1p_Hrd3p_Der1p_Usa1p_complex)
   YCR010C_misf_G4 → YCR010C_misf_G5  (endoplasmic reticulum)

5420. YCR010C_cycle_accumulation
   YCR010C_misf → YCR010C_misf2  (endoplasmic reticulum)

5421. YCR010C cycle accumulation sec acc kar2p complex (YCR010C_cycle_accumulation_sec_acc_Kar2p_complex)
   70 H2O + 70 ATP + YCR010C_misf2 → 70 H+ + 70 phosphate + 70 ADP + YCR010C_misfolding_acc  (endoplasmic reticulum)

5422. YCR010C ERAD sec Dsk2p Rad23p Uba1p complex (YCR010C_ERAD7C_sec_Dsk2p_Rad23p_Uba1p_complex)
   YCR010C_misf_G6 → YCR010C_misfolding  (cytoplasm)

5423. YCR010C_degradation_misfolding_c
   YCR010C_misfolding → YCR010C_subunit  (cytoplasm)

5424. r_YCR010C_subunit_degradation
   367 H2O + 367 ATP + YCR010C_subunit → 367 H+ + 367 phosphate + 11 L-glutamate + 6 L-methionine + 30 L-alanine + 6 L-glutamine + 367 ADP + 10 L-aspartate + 30 L-glycine + 7 L-arginine + 17 L-asparagine + 16 L-serine + 3 L-cysteine + 4 L-histidine + 14 L-isoleucine + 12 L-proline + 17 L-threonine + 5 L-tryptophan + 14 L-tyrosine + 33 L-leucine + 7 L-lysine + 23 L-phenylalanine + 19 L-valine  (cytoplasm)

5425. YCR010C_COPII_TransM_ERGL1B_sec_Sec12p_Sar1p_Sec23p_Sec24p_Bet1p_Bos1p_complex Pre budding complex forming for soluble proteins (YCR010C_COPII_TransM_ERGL1B_sec_Sec12p_Sar1p_Sec23p_Sec24p_Bet1p_Bos1p_complex)
   H2O + GTP + YCR010C → H+ + phosphate + GDP + YCR010C_COP_coated  (endoplasmic reticulum)

5426. YCR010C Mature (YCR010C_Mature)
   YCR010C → YCR010C_mature  (Golgi)

5427. YCR011C_degradation_misfolding_c
   YCR011C_misfolding → YCR011C_subunit  (cytoplasm)

5428. r_YCR011C_subunit_degradation
   1331 H2O + 1331 ATP + YCR011C_subunit → 1331 H+ + 1331 phosphate + 61 L-glutamate + 17 L-methionine + 41 L-alanine + 29 L-glutamine + 1331 ADP + 65 L-aspartate + 72 L-glycine + 37 L-arginine + 64 L-asparagine + 83 L-serine + 32 L-cysteine + 9 L-histidine + 81 L-isoleucine + 38 L-proline + 58 L-threonine + 5 L-tryptophan + 36 L-tyrosine + 117 L-leucine + 59 L-lysine + 62 L-phenylalanine + 59 L-valine  (cytoplasm)

5429. YCR011C M8 GLNG Golgi N linked glycosylation I sec Och1p complex (YCR011C_GLNG_Golgi_N_linked_glycosylation_I_sec_Och1p_complex)
   5 GDP-alpha-D-mannose + YCR011C_M8 → 5 GDP + YCR011C_M8_GNG_G1  (Golgi)

5430. YCR011C M8 GLNG Golgi N linked glycosylation II sec MPOLI complex (YCR011C_GLNG_Golgi_N_linked_glycosylation_II_sec_MPOLI_complex)
   45 GDP-alpha-D-mannose + YCR011C_M8_GNG_G1 → 45 GDP + YCR011C_M8_GNG_G2  (Golgi)

5431. YCR011C M8 GLNG Golgi N linked glycosylation III sec MPoLII complex (YCR011C_GLNG_Golgi_N_linked_glycosylation_III_sec_MPoLII_complex)
   150 GDP-alpha-D-mannose + YCR011C_M8_GNG_G2 → 150 GDP + YCR011C_M8_GNG_G3  (Golgi)